Chlorocyclohexane and chlorobenzene degradation in Rhodoferax ferrireducens (strain DSM 15236 / ATCC BAA-621 / T118)
Subsystem of Path2Models BMID000000141118, a genome-scale metabolic model of Rhodoferax ferrireducens (strain DSM 15236 / ATCC BAA-621 / T118). It holds 9 reactions and 8 genes.
The model assigns no subsystems; reactions are grouped by the KEGG pathway of their KEGG reaction, so a group may be only a fragment of its pathway. Arrows are two-way because the pipeline did not curate directions.

reaction | equation | compartment | EC | gene rule | PMID
MNXR60298_i: 4-carboxymethylenebut-2-en-4-olide lactonohydrolase | H2O + trans-dienelactone ⇌ H(+) + maleylacetate | intracellular | 3.1.1.45 | Rfer_3313 or Rfer_3810 or MetaCyc_GHU9_397_MONOMER or MetaCyc_GHU9_3355_MONOMER or MetaCyc_GHU9_3868_MONOMER | -
MNXR10798_i: 4-Carboxymethylenebut-2-en-4-olide lactonohydrolase | H2O + 4-carboxylatomethylenebut-2-en-4-olide ⇌ H(+) + maleylacetate | intracellular | 3.1.1.45 | Rfer_3313 or Rfer_3810 or MetaCyc_GHU9_397_MONOMER or MetaCyc_GHU9_3355_MONOMER or MetaCyc_GHU9_3868_MONOMER | -
MNXR9912_i: Chloroacetic acid halidohydrolase | H(+) + glycolate + Cl(-) ⇌ chloroacetate + H2O | intracellular | 3.8.1.10, 3.8.1.2, 3.8.1.3, 3.8.1.9 | Rfer_3582 or MetaCyc_GHU9_3625_MONOMER | -
MNXR60296_i: 4-carboxymethylenebut-2-en-4-olide lactonohydrolase | H2O + 2,5-dichloro-trans-dienelactone ⇌ H(+) + 2,5-dichloro-4-oxohex-2-enedioate(2-) | intracellular | 3.1.1.45 | Rfer_3313 or Rfer_3810 | -
MNXR16163_i: R05511 | H2O + cis-2-chloro-4-carboxylatomethylenebut-2-en-1,4-olide ⇌ H(+) + 2-chloromaleylacetate | intracellular | 3.1.1.45 | Rfer_3313 or Rfer_3810 | -
MNXR41907_i: Protoanemonin lactonohydrolase | H2O + protoanemonin ⇌ H(+) + cis-Acetylacrylate | intracellular | 3.1.1.45 | Rfer_3313 or Rfer_3810 | -
MNXR61046_i: 2,3,5-trichlorodienelactone lactonohydrolase | H2O + 2,3,5-Trichlorodienelactone ⇌ H(+) + 2,3,5-trichloromaleylacetic acid | intracellular | 3.1.1.45 | Rfer_3313 or Rfer_3810 | -
MNXR7517_i: benzene,NADH:oxygene 1,2-oxidoreductase | H(+) + NADH(2-) + benzene + dioxygen ⇌ cis-1,2-dihydrobenzene-1,2-diol + NAD(+) | intracellular | 1.14.12.3 | Rfer_0300 | -
MNXR16113_i: R05446 | H2O + Cl(-) + 5-chlorohydroxyquinol + 2 NAD(+) ⇌ H(+) + 2 NADH(2-) + 2,5-dichloro-p-quinol + dioxygen | intracellular | 1.14.13.- | Rfer_0300 | -